Organism: Homo sapiens
Category: Metabolic

Summary
A triglyceride (TG, triacylglycerol, TAG, or triacylglyceride) is an ester derived from glycerol and three fatty acids. Triglycerides are the main constituents of body fat in humans and other animals, as well as vegetable fat. They are also present in the blood to enable the bidirectional transference of adipose fat and blood glucose from the liver, and are a major component of human skin oils. (Wikipedia) De novo biosynthesis of triglycerides is also known as the phosphatidic acid pathway, and it is mainly associated with the liver and adipose tissue. All membrane-localized enzymes are coloured dark green in the image. First, dihydroxyacetone phosphate (or glycerone phosphate) from glycolysis is used by the cytosolic enzyme glycerol-3-phosphate dehydrogenase [NAD(+)] to synthesize sn-glycerol 3-phosphate. Second, the mitochondrial outer membrane enzyme glycerol-3-phosphate acyltransferase esterifies an acyl-group to the sn-1 position of sn-glycerol 3-phosphate to form 1-acyl-sn-glycerol 3-phosphate (lysophosphatidic acid or LPA). The next three steps are localized to the endoplasmic reticulum membrane. The enzyme 1-acyl-sn-glycerol-3-phosphate acyltransferase converts LPA into phosphatidic acid (1,2-diacyl-sn-glycerol 3-phosphate) by esterifying an acyl-group to the sn-2 position of the glycerol backbone. Next, magnesium-dependent phosphatidate phosphatase catalyzes the conversion of phosphatidic acid into diacylglycerol. Last, the enzyme diacylglycerol O-acyltransferase synthesizes triacylglycerol from diacylglycerol and a fatty acyl-CoA.

Proteins
Glycerol-3-phosphate acyltransferase 1, mitochondrial (GPAM, Q9HCL2); Glycerol-3-phosphate dehydrogenase [NAD(+)], cytoplasmic (GPD1, P21695); 1-acyl-sn-glycerol-3-phosphate acyltransferase alpha (AGPAT1, Q99943); Diacylglycerol O-acyltransferase 1 (DGAT1, O75907); Phosphatidate phosphatase LPIN1 (LPIN1, Q14693)

Metabolites
Coenzyme A; DG(10:0/15:0/0:0); Decanoyl-CoA; Dihydroxyacetone phosphate; Glycerol 3-phosphate; Hydrogen Ion; Isooctadecanoyl-CoA; LPA(10:0/0:0); NAD; NADH; PA(10:0/15:0); Pentadecanoyl-CoA; Phosphate; TG(10:0/15:0/i-18:0); Water

Steps
1. NADH + Dihydroxyacetone phosphate + Hydrogen Ion => NAD + Glycerol 3-phosphate; catalyst: Glycerol-3-phosphate dehydrogenase [NAD(+)], cytoplasmic (GPD1)
2. Decanoyl-CoA + Glycerol 3-phosphate => Coenzyme A + LPA(10:0/0:0); catalyst: Glycerol-3-phosphate acyltransferase 1, mitochondrial (GPAM)
3. LPA(10:0/0:0) + Pentadecanoyl-CoA => Coenzyme A + PA(10:0/15:0); catalyst: 1-acyl-sn-glycerol-3-phosphate acyltransferase alpha (AGPAT1)
4. PA(10:0/15:0) + Water => DG(10:0/15:0/0:0) + Phosphate; catalyst: Phosphatidate phosphatase LPIN1 (LPIN1)
5. DG(10:0/15:0/0:0) + Isooctadecanoyl-CoA => Coenzyme A + TG(10:0/15:0/i-18:0); catalyst: Diacylglycerol O-acyltransferase 1 (DGAT1)

Linked pathways
Glycolysis via Dihydroxyacetone phosphate

References
PMID 18238778, PMID 21873652, PMID 16214399, PMID 8944226, PMID 24549054, PMID 7772607, PMID 14702039, PMID 17974005

Pathway: De Novo Triacylglycerol Biosynthesis TG(10:0/15:0/i-18:0) (SMP0031780, PW032679)